One subsystem of Generic genome-scale metabolic model of Homo sapiens (vttresearch/Comp2GPR), a genome-scale metabolic model of Homo sapiens: 13 reactions and 18 genes.
The model file names no subsystems; reactions are grouped by the subsystem or pathway that their identifiers have in BiGG, VMH, KEGG or MetaCyc, so a group may be only a fragment of its pathway.

1. Ketohexokinase (D-Tagatose), EC 2.7.1.3
   ATP + D-tagatose -> ADP + H+ + D-Tagatose 1-Phosphate  (cytosol)
   Genes: KHK
   Evidence: PMID 33715524, 2469615, 19158351

2. D-Tagatose 1-Phosphate D-Glyceraldehyde-3-Phosphate-Lyase, EC 4.1.2.13
   D-Tagatose 1-Phosphate <-> DHAP + glyceraldehyde  (cytosol)
   Genes: ALDOB
   Evidence: PMID 33715524

3. sucrose glucohydrolase, EC 3.2.1.10, 3.2.1.20, 3.2.1.48
   H2O + sucrose -> fructose + glucose  (extracellular)
   Genes: SI or GANC or MGAM
   Evidence: PMID 12055199

4. ATP:alpha-D-galactose 1-phosphotransferase, EC 2.7.1.6
   ATP + galactose -> ADP + galactose-1-phosphate + H+  (cytosol)
   Genes: GALK1 or GALK2 or FAM227B
   Evidence: PMID 8908517

5. UDP-glucose:alpha-D-galactose-1-phosphate uridylyltransferase, EC 2.7.7.12
   galactose-1-phosphate + UDP-glucose -> glucose-1-phosphate + UDP-galactose  (cytosol)
   Genes: GALT
   Evidence: PMID 10993714

6. Lactose galactohydrolase, EC 3.2.1.23, 3.2.1.108
   H2O + lactose -> galactose + glucose  (extracellular)
   Genes: LCT and GLB1L and GLB1 and TMPPE
   Evidence: PMID 6786877

7. Galactosylglycerol galactohydrolase, EC 3.2.1.22, 3.2.1.23
   galactosylglycerol + H2O -> galactose + glycerol  (extracellular)
   Genes: GLA or GLB1
   Evidence: PMID 3569296

8. UDP-alpha-D-galactose:D-glucose 4-beta-D-galactosyltransferase, EC 2.4.1.22
   glucose + UDP-galactose -> H+ + lactose + UDP  (Golgi apparatus)
   Genes: (LALBA and B4GALT1) or B4GALT2

9. transport of D-galactosyl-N-acylsphingosine (cytosol to Golgi apparatus)
   D-galactosyl-N-acylsphingosine [cytosol] <-> D-galactosyl-N-acylsphingosine [Golgi apparatus]

10. ATP:D-tagatose 6-phosphotransferase, EC 2.7.1.3
   ATP + D-tagatose -> ADP + D-tagatose-6-phosphate + H+  (cytosol)
   Genes: KHK
   Evidence: PMID 33715524, 246961, 19158351

11. lactase (lactose), EC 3.2.1.108
   H2O + lactose -> galactose + glucose  (lysosome)
   Genes: LCT

12. MAR20033, EC 5.1.3.3
   galactose -> beta-D-galactose  (nucleus)
   Genes: GALM

13. MAR20034, EC 5.1.3.3
   galactose -> beta-D-galactose  (cytosol)
   Genes: GALM

Genes: ALDOB, KHK, GALT, SI, GANC, MGAM, GALK1, GALK2, FAM227B, LCT, GLB1L, GLB1, TMPPE, GLA, LALBA, B4GALT1, B4GALT2, GALM

Subsystem: Galactose metabolism